AGORA2 Klebsiella pneumoniae 540 1460: Transport, periplasmatic (part 1 of 2)
Organism: Klebsiella pneumoniae 540 1460
492 reactions.
Reactions are grouped by the subsystem they have in other AGORA2 strains.

1. (S)-propane-1,2-diol diffusion extracellular to periplasm
   (S)-propane-1,2-diol [extracellular] ⇌ (S)-propane-1,2-diol [periplasm]

2. S-Propane-1,2-diol facilitated transport, periplasmatic
   (S)-propane-1,2-diol [periplasm] ⇌ (S)-propane-1,2-diol [cytoplasm]

3. Propane-1,3-diol diffusion extracellular to periplasm
   Propane-1,3-diol [extracellular] ⇌ Propane-1,3-diol [periplasm]

4. 1,3-propanediol transporter via diffusion, periplasmatic
   Propane-1,3-diol [periplasm] ⇌ Propane-1,3-diol [cytoplasm]

5. 1,5-Diaminopentane diffusion extracellular to periplasm
   1,5-Diaminopentane [extracellular] ⇌ 1,5-Diaminopentane [periplasm]

6. Lysine/Cadaverine antiporter, periplasmatic
   1,5-Diaminopentane [cytoplasm] + H+ [periplasm] + L-lysine [periplasm] ⇌ 1,5-Diaminopentane [periplasm] + H+ [cytoplasm] + L-lysine [cytoplasm]

7. L-lysine reversible transport via proton symport, periplasmatic
   H+ [periplasm] + L-lysine [periplasm] ⇌ H+ [cytoplasm] + L-lysine [cytoplasm]

8. L-lysine transport out via proton antiport (cytoplasm to extracellular), periplasmatic
   H+ [periplasm] + L-lysine [cytoplasm] → H+ [cytoplasm] + L-lysine [periplasm]

9. L-lysine diffusion extracellular to periplasm
   L-lysine [extracellular] ⇌ L-lysine [periplasm]

10. 1,5-Diaminopentane (cadaverine) export, periplasmatic
   1,5-Diaminopentane [cytoplasm] → 1,5-Diaminopentane [periplasm]

11. 2-Demethylmenaquinone 8 diffusion extracellular to periplasm
   2-Demethylmenaquinone 8 [extracellular] ⇌ 2-Demethylmenaquinone 8 [periplasm]

12. 2-Demethylmenaquinone 8 uptake via ABC transporter, periplasmatic
   2-Demethylmenaquinone 8 [periplasm] + ATP [cytoplasm] + H2O [cytoplasm] → 2-Demethylmenaquinone 8 [cytoplasm] + ADP [cytoplasm] + H+ [cytoplasm] + phosphate [cytoplasm]

13. 2-Hydroxyphenylacetate diffusion extracellular to periplasm
   2-Hydroxyphenylacetate [extracellular] ⇌ 2-Hydroxyphenylacetate [periplasm]

14. 2-Hydroxyphenylacetate transport in via proton symport reversible, periplasmatic
   2-Hydroxyphenylacetate [periplasm] + H+ [periplasm] ⇌ 2-Hydroxyphenylacetate [cytoplasm] + H+ [cytoplasm]

15. (3,4-dihydroxyphenyl)acetate diffusion extracellular to periplasm
   (3,4-dihydroxyphenyl)acetate [extracellular] ⇌ (3,4-dihydroxyphenyl)acetate [periplasm]

16. (3,4-dihydroxyphenyl)acetate transport in via proton symport reversible, periplasmatic
   (3,4-dihydroxyphenyl)acetate [periplasm] + H+ [periplasm] ⇌ (3,4-dihydroxyphenyl)acetate [cytoplasm] + H+ [cytoplasm]

17. L-dopa diffusion extracellular to periplasm
   L-dopa [extracellular] ⇌ L-dopa [periplasm]

18. L-Dopa/Dopamine antiport, periplasmatic
   L-dopa [periplasm] + Dopamine [cytoplasm] ⇌ L-dopa [cytoplasm] + Dopamine [periplasm]

19. Dopamine diffusion extracellular to periplasm
   Dopamine [extracellular] ⇌ Dopamine [periplasm]

20. 3-Hydroxyphenylacetate diffusion extracellular to periplasm
   3-Hydroxyphenylacetate [extracellular] ⇌ 3-Hydroxyphenylacetate [periplasm]

21. 3-Hydroxyphenylacetate transport in via proton symport reversible, periplasmatic
   3-Hydroxyphenylacetate [periplasm] + H+ [periplasm] ⇌ 3-Hydroxyphenylacetate [cytoplasm] + H+ [cytoplasm]

22. 4-Aminobutanoate diffusion extracellular to periplasm
   4-Aminobutanoate [extracellular] ⇌ 4-Aminobutanoate [periplasm]

23. Transport of 4-Aminobutyrate  via Proton Symport, Reversible, periplasmatic
   4-Aminobutanoate [periplasm] + H+ [periplasm] ⇌ 4-Aminobutanoate [cytoplasm] + H+ [cytoplasm]

24. (4-hydroxyphenyl)acetaldehyde diffusion extracellular to periplasm
   (4-hydroxyphenyl)acetaldehyde [extracellular] ⇌ (4-hydroxyphenyl)acetaldehyde [periplasm]

25. (4-hydroxyphenyl)acetaldehyde transport in via proton symport reversible, periplasmatic
   (4-hydroxyphenyl)acetaldehyde [periplasm] + H+ [periplasm] ⇌ (4-hydroxyphenyl)acetaldehyde [cytoplasm] + H+ [cytoplasm]

26. 5-aminosalicylic acid (Mesalamine) diffusion extracellular to periplasm
   5-Aminosalicylic Acid (Mesalamine) [extracellular] ⇌ 5-Aminosalicylic Acid (Mesalamine) [periplasm]

27. 5-aminosalicylic acid permease, periplasmatic
   5-Aminosalicylic Acid (Mesalamine) [periplasm] ⇌ 5-Aminosalicylic Acid (Mesalamine) [cytoplasm]

28. 5-Fluorouracil diffusion extracellular to periplasm
   5-Fluorouracil [extracellular] ⇌ 5-Fluorouracil [periplasm]

29. 5-Fluorouracil transport via Faciliated Diffusion, periplasmatic
   5-Fluorouracil [periplasm] ⇌ 5-Fluorouracil [cytoplasm]

30. 7-Aminoclonazepam diffusion extracellular to periplasm
   7-Aminoclonazepam [extracellular] ⇌ 7-Aminoclonazepam [periplasm]

31. L-arabinitol diffusion extracellular to periplasm
   L-arabinitol [extracellular] ⇌ L-arabinitol [periplasm]

32. L-Arabitol Transport in via Proton Symporter, periplasmatic
   L-arabinitol [periplasm] + H+ [periplasm] ⇌ L-arabinitol [cytoplasm] + H+ [cytoplasm]

33. N-Acetyl-5-Aminosalicylic Acid permease, periplasmatic
   N-Acetyl-5-Aminosalicylic Acid [cytoplasm] ⇌ N-Acetyl-5-Aminosalicylic Acid [periplasm]

34. N-Acetyl-5-Aminosalicylic Acid diffusion extracellular to periplasm
   N-Acetyl-5-Aminosalicylic Acid [extracellular] ⇌ N-Acetyl-5-Aminosalicylic Acid [periplasm]

35. acetaldehyde diffusion extracellular to periplasm
   Acetaldehyde [extracellular] ⇌ Acetaldehyde [periplasm]

36. Acetaldehyde Reversible Transport, periplasmatic
   Acetaldehyde [periplasm] ⇌ Acetaldehyde [cytoplasm]

37. N-acetyl-D-glucosamine diffusion extracellular to periplasm
   N-acetyl-D-glucosamine [extracellular] ⇌ N-acetyl-D-glucosamine [periplasm]

38. N-Acetyl-D-glucosamine transport via PEP:Pyr PTS, periplasmatic
   N-acetyl-D-glucosamine [periplasm] + Phosphoenolpyruvate [cytoplasm] → N-acetyl-D-glucosamine 6-phosphate(2-) [cytoplasm] + Pyruvate [cytoplasm]

39. N-Acetylisoniazid permease, periplasmatic
   N-Acetylisoniazid [cytoplasm] ⇌ N-Acetylisoniazid [periplasm]

40. N-Acetylisoniazid diffusion extracellular to periplasm
   N-Acetylisoniazid [extracellular] ⇌ N-Acetylisoniazid [periplasm]

41. (R)-Acetoin diffusion extracellular to periplasm
   (R)-Acetoin [extracellular] ⇌ (R)-Acetoin [periplasm]

42. R acetoin diffusion, periplasmatic
   (R)-Acetoin [periplasm] ⇌ (R)-Acetoin [cytoplasm]

43. acetate diffusion extracellular to periplasm
   Acetate [extracellular] ⇌ Acetate [periplasm]

44. acetate transporter, periplasmatic
   Acetate [periplasm] ⇌ Acetate [cytoplasm]

45. Adenosine diffusion extracellular to periplasm
   Adenosine [extracellular] ⇌ Adenosine [periplasm]

46. Adenosine Transport Cnt3, periplasmatic
   Adenosine [periplasm] + H+ [periplasm] ⇌ Adenosine [cytoplasm] + H+ [cytoplasm]

47. Adenosylcobalamin diffusion extracellular to periplasm
   Adenosylcobalamin [extracellular] ⇌ Adenosylcobalamin [periplasm]

48. Adenosylcobalamin transport via ABC system, periplasmatic
   Adenosylcobalamin [periplasm] + ATP [cytoplasm] + H2O [cytoplasm] → Adenosylcobalamin [cytoplasm] + ADP [cytoplasm] + H+ [cytoplasm] + phosphate [cytoplasm]

49. Release of B12 by SIMPle Diffusion, periplasmatic
   Adenosylcobalamin [cytoplasm] → Adenosylcobalamin [periplasm]

50. 2-Oxoglutarate diffusion extracellular to periplasm
   2-Oxoglutarate [extracellular] ⇌ 2-Oxoglutarate [periplasm]

51. 2-oxoglutarate reversible transport via symport, periplasmatic
   2-Oxoglutarate [periplasm] + H+ [periplasm] ⇌ 2-Oxoglutarate [cytoplasm] + H+ [cytoplasm]

52. L-alanyl-L-aspartate diffusion extracellular to periplasm
   L-alanyl-L-aspartate [extracellular] ⇌ L-alanyl-L-aspartate [periplasm]

53. L-alanyl-L-aspartate transport via ABC system, periplasmatic
   L-alanyl-L-aspartate [periplasm] + ATP [cytoplasm] + H2O [cytoplasm] → ADP [cytoplasm] + L-alanyl-L-aspartate [cytoplasm] + H+ [cytoplasm] + phosphate [cytoplasm]

54. L-alanyl-L-glutamine diffusion extracellular to periplasm
   L-alanyl-L-glutamine [extracellular] ⇌ L-alanyl-L-glutamine [periplasm]

55. L-alanyl-L-glutamine transport via ABC system, periplasmatic
   L-alanyl-L-glutamine [periplasm] + ATP [cytoplasm] + H2O [cytoplasm] → ADP [cytoplasm] + L-alanyl-L-glutamine [cytoplasm] + H+ [cytoplasm] + phosphate [cytoplasm]

56. L-alanyl-L-glutamate diffusion extracellular to periplasm
   L-alanyl-L-glutamate [extracellular] ⇌ L-alanyl-L-glutamate [periplasm]

57. L-alanyl-L-glutamate transport via ABC system, periplasmatic
   L-alanyl-L-glutamate [periplasm] + ATP [cytoplasm] + H2O [cytoplasm] → ADP [cytoplasm] + L-alanyl-L-glutamate [cytoplasm] + H+ [cytoplasm] + phosphate [cytoplasm]

58. L-alanylglycine diffusion extracellular to periplasm
   L-alanylglycine [extracellular] ⇌ L-alanylglycine [periplasm]

59. L-alanylglycine transport via ABC system, periplasmatic
   L-alanylglycine [periplasm] + ATP [cytoplasm] + H2O [cytoplasm] → ADP [cytoplasm] + L-alanylglycine [cytoplasm] + H+ [cytoplasm] + phosphate [cytoplasm]

60. L-alanyl-L-histidine diffusion extracellular to periplasm
   L-alanyl-L-histidine [extracellular] ⇌ L-alanyl-L-histidine [periplasm]

61. L-alanyl-L-histidine transport via ABC system, periplasmatic
   L-alanyl-L-histidine [periplasm] + ATP [cytoplasm] + H2O [cytoplasm] → ADP [cytoplasm] + L-alanyl-L-histidine [cytoplasm] + H+ [cytoplasm] + phosphate [cytoplasm]

62. L-alanyl-L-leucine diffusion extracellular to periplasm
   L-alanyl-L-leucine [extracellular] ⇌ L-alanyl-L-leucine [periplasm]

63. L-alanyl-L-leucine transport via ABC system, periplasmatic
   L-alanyl-L-leucine [periplasm] + ATP [cytoplasm] + H2O [cytoplasm] → ADP [cytoplasm] + L-alanyl-L-leucine [cytoplasm] + H+ [cytoplasm] + phosphate [cytoplasm]

64. L-alanyl-L-threonine diffusion extracellular to periplasm
   L-alanyl-L-threonine [extracellular] ⇌ L-alanyl-L-threonine [periplasm]

65. L-alanyl-L-threonine transport via ABC system, periplasmatic
   L-alanyl-L-threonine [periplasm] + ATP [cytoplasm] + H2O [cytoplasm] → ADP [cytoplasm] + L-alanyl-L-threonine [cytoplasm] + H+ [cytoplasm] + phosphate [cytoplasm]

66. D-alanine diffusion extracellular to periplasm
   D-alanine [extracellular] ⇌ D-alanine [periplasm]

67. D-Alanine Transport via Proton Symport, periplasmatic
   D-alanine [periplasm] + H+ [periplasm] ⇌ D-alanine [cytoplasm] + H+ [cytoplasm]

68. L-alanine diffusion extracellular to periplasm
   L-alanine [extracellular] ⇌ L-alanine [periplasm]

69. Transport of Alanine via Pat4, periplasmatic
   L-alanine [periplasm] ⇌ L-alanine [cytoplasm]

70. L-alanine transport in via proton symport, periplasmatic
   L-alanine [periplasm] + H+ [periplasm] → L-alanine [cytoplasm] + H+ [cytoplasm]

71. Allantoin diffusion extracellular to periplasm
   Allantoin [extracellular] ⇌ Allantoin [periplasm]

72. Allatoin transport in via proton symport, periplasmatic
   Allantoin [periplasm] + H+ [periplasm] ⇌ Allantoin [cytoplasm] + H+ [cytoplasm]

73. 7-Amino Nitrozepam diffusion extracellular to periplasm
   7-Amino Nitrozepam [extracellular] ⇌ 7-Amino Nitrozepam [periplasm]

74. Arabinotriose diffusion extracellular to periplasm
   Arabinotriose [extracellular] ⇌ Arabinotriose [periplasm]

75. L-arabinose diffusion extracellular to periplasm
   L-arabinose [extracellular] ⇌ L-arabinose [periplasm]

76. L-arabinose transport via ABC system, periplasmatic, EC 3.6.3.17
   L-arabinose [periplasm] + ATP [cytoplasm] + H2O [cytoplasm] → ADP [cytoplasm] + L-arabinose [cytoplasm] + H+ [cytoplasm] + phosphate [cytoplasm]

77. Arbutin diffusion extracellular to periplasm
   Arbutin [extracellular] ⇌ Arbutin [periplasm]

78. arbutin transport via PEP:Pyr PTS, periplasmatic
   Arbutin [periplasm] + Phosphoenolpyruvate [cytoplasm] → Arbutin 6-phosphate [cytoplasm] + Pyruvate [cytoplasm]

79. L-arginine diffusion extracellular to periplasm
   L-arginine [extracellular] ⇌ L-arginine [periplasm]

80. Y+Lat2 Utilized Transport, periplasmatic
   L-arginine [periplasm] + Ornithine [cytoplasm] ⇌ L-arginine [cytoplasm] + Ornithine [periplasm]

81. ornithine transport via ABC system, periplasmatic, EC 3.6.3.21
   ATP [cytoplasm] + H2O [cytoplasm] + Ornithine [periplasm] → ADP [cytoplasm] + H+ [cytoplasm] + Ornithine [cytoplasm] + phosphate [cytoplasm]

82. Ornithine diffusion extracellular to periplasm
   Ornithine [extracellular] ⇌ Ornithine [periplasm]

83. arsenite diffusion extracellular to periplasm
   arsenite [extracellular] ⇌ arsenite [periplasm]

84. arsenite transport via diffusion, periplasmatic
   arsenite [periplasm] ⇌ arsenite [cytoplasm]

85. arsenate diffusion extracellular to periplasm
   arsenate [extracellular] ⇌ arsenate [periplasm]

86. Arsenate transport via permease, periplasmatic
   arsenate [periplasm] ⇌ arsenate [cytoplasm]

87. L-aspartate diffusion extracellular to periplasm
   L-aspartate [extracellular] ⇌ L-aspartate [periplasm]

88. L-aspartate transport via ABC system, periplasmatic, EC 3.6.3.21
   L-aspartate [periplasm] + ATP [cytoplasm] + H2O [cytoplasm] → ADP [cytoplasm] + L-aspartate [cytoplasm] + H+ [cytoplasm] + phosphate [cytoplasm]

89. Aspartate transport via proton symport (2 H) irreversible, periplasmatic
   L-aspartate [periplasm] + 2 H+ [periplasm] → L-aspartate [cytoplasm] + 2 H+ [cytoplasm]

90. L-asparate transport via proton symport (3 H), periplasmatic
   L-aspartate [periplasm] + 3 H+ [periplasm] → L-aspartate [cytoplasm] + 3 H+ [cytoplasm]

91. (R)-3-hydroxybutyrate diffusion extracellular to periplasm
   (R)-3-hydroxybutyrate [extracellular] ⇌ (R)-3-hydroxybutyrate [periplasm]

92. Transport of (R)-3-hydroxybutanoate [extraorganism-cytosol](passive), periplasmatic
   (R)-3-hydroxybutyrate [periplasm] ⇌ (R)-3-hydroxybutyrate [cytoplasm]

93. R 2 3 Butanediol diffusion extracellular to periplasm
   R R 2 3 Butanediol [extracellular] ⇌ R R 2 3 Butanediol [periplasm]

94. R R butanediol transport inout via diffusion reversible, periplasmatic
   R R 2 3 Butanediol [cytoplasm] ⇌ R R 2 3 Butanediol [periplasm]

95. butanesulfonate diffusion extracellular to periplasm
   butanesulfonate [extracellular] ⇌ butanesulfonate [periplasm]

96. butanesulfonate transport via ABC system, periplasmatic
   ATP [cytoplasm] + butanesulfonate [periplasm] + H2O [cytoplasm] → ADP [cytoplasm] + butanesulfonate [cytoplasm] + H+ [cytoplasm] + phosphate [cytoplasm]

97. Benzamide transport via proton symport, periplasm
   Benzamide [periplasm] + H+ [periplasm] ⇌ Benzamide [cytoplasm] + H+ [cytoplasm]

98. beta-glucuronidase reaction product export Benzoate, periplasmatic
   benzoate [cytoplasm] → benzoate [periplasm]

99. benzoate diffusion extracellular to periplasm
   benzoate [extracellular] ⇌ benzoate [periplasm]

100. chenodeoxycholate diffusion extracellular to periplasm
   chenodeoxycholate [extracellular] ⇌ chenodeoxycholate [periplasm]

101. calcium(2+) diffusion extracellular to periplasm, EC 3.6.3.8
   calcium(2+) [extracellular] ⇌ calcium(2+) [periplasm]

102. Calcium transport via proton antiport, irreversible, periplasmatic
   calcium(2+) [periplasm] + H+ [cytoplasm] → calcium(2+) [cytoplasm] + H+ [periplasm]

103. Cob(I)alamin diffusion extracellular to periplasm
   Cob(I)alamin [extracellular] ⇌ Cob(I)alamin [periplasm]

104. Cob(1)alamin transport via ABC system, periplasmatic, EC 3.6.3.33
   ATP [cytoplasm] + Cob(I)alamin [periplasm] + H2O [cytoplasm] → ADP [cytoplasm] + Cob(I)alamin [cytoplasm] + H+ [cytoplasm] + phosphate [cytoplasm]

105. Cobalamin secretion, periplasmatic
   Cob(I)alamin [cytoplasm] → Cob(I)alamin [periplasm]

106. Cob(II)alamin diffusion extracellular to periplasm
   Cob(II)alamin [extracellular] ⇌ Cob(II)alamin [periplasm]

107. Cob(II)alamin transport via ABC system, periplasmatic
   ATP [cytoplasm] + Cob(II)alamin [periplasm] + H2O [cytoplasm] → ADP [cytoplasm] + Cob(II)alamin [cytoplasm] + H+ [cytoplasm] + phosphate [cytoplasm]

108. cadmium transport out via ABC system, periplasmatic
   ATP [cytoplasm] + Cadmium [cytoplasm] + H2O [cytoplasm] → ADP [cytoplasm] + Cadmium [periplasm] + H+ [cytoplasm] + phosphate [cytoplasm]

109. Cadmium diffusion extracellular to periplasm
   Cadmium [extracellular] ⇌ Cadmium [periplasm]

110. cellobiose diffusion extracellular to periplasm
   cellobiose [extracellular] ⇌ cellobiose [periplasm]

111. cellobiose transport via PEPPyr PTS, periplasmatic
   cellobiose [periplasm] + Phosphoenolpyruvate [cytoplasm] → 6-Phospho-beta-D-glucosyl-(1,4)-D-glucose [cytoplasm] + Pyruvate [cytoplasm]

112. L-cysteinylglycine diffusion extracellular to periplasm
   L-cysteinylglycine [extracellular] ⇌ L-cysteinylglycine [periplasm]

113. L-cysteinylglycine transport via ABC system, periplasmatic
   ATP [cytoplasm] + L-cysteinylglycine [periplasm] + H2O [cytoplasm] → ADP [cytoplasm] + L-cysteinylglycine [cytoplasm] + H+ [cytoplasm] + phosphate [cytoplasm]

114. Chloramphenicol diffusion extracellular to periplasm
   Chloramphenicol [extracellular] ⇌ Chloramphenicol [periplasm]

115. Cholate diffusion extracellular to periplasm
   Cholate [extracellular] ⇌ Cholate [periplasm]

116. Choline diffusion extracellular to periplasm
   Choline [extracellular] ⇌ Choline [periplasm]

117. choline transport via proton symport, reversible, periplasmatic
   Choline [periplasm] + H+ [periplasm] ⇌ Choline [cytoplasm] + H+ [cytoplasm]

118. Citrate diffusion extracellular to periplasm
   Citrate [extracellular] ⇌ Citrate [periplasm]

119. citrate transport in via proton symport, periplasmatic
   Citrate [periplasm] + H+ [periplasm] → Citrate [cytoplasm] + H+ [cytoplasm]

120. iron (III) dicitrate transport via ABC system, periplasmatic
   ATP [cytoplasm] + 2 Citrate [periplasm] + Fe3+ [periplasm] + H2O [cytoplasm] → ADP [cytoplasm] + 2 Citrate [cytoplasm] + Fe3+ [cytoplasm] + H+ [cytoplasm] + phosphate [cytoplasm]

121. Chloride diffusion extracellular to periplasm
   Chloride [extracellular] ⇌ Chloride [periplasm]

122. Major Facilitator(MFS) TCDB:2.A.1.14.6, periplasmatic
   Chloride [periplasm] ⇌ Chloride [cytoplasm]

123. carbon dioxide diffusion extracellular to periplasm
   CO2 [extracellular] ⇌ CO2 [periplasm]

124. CO2 Transporter via Diffusion, periplasmatic
   CO2 [periplasm] ⇌ CO2 [cytoplasm]

125. Co2+ diffusion extracellular to periplasm
   Co2+ [extracellular] ⇌ Co2+ [periplasm]

126. cobalt transport in/out via permease (no H+), periplasmatic
   Co2+ [cytoplasm] ⇌ Co2+ [periplasm]

127. cytosine diffusion extracellular to periplasm
   cytosine [extracellular] ⇌ cytosine [periplasm]

128. cytosine transport in via proton symport, periplasmatic
   cytosine [periplasm] + H+ [periplasm] → cytosine [cytoplasm] + H+ [cytoplasm]

129. Cu2+ diffusion extracellular to periplasm
   Cu2+ [extracellular] ⇌ Cu2+ [periplasm]

130. Copper transport via ABC system, periplasmatic
   ATP [cytoplasm] + Cu2+ [periplasm] + H2O [cytoplasm] → ADP [cytoplasm] + Cu2+ [cytoplasm] + H+ [cytoplasm] + phosphate [cytoplasm]

131. Copper export via ATPase, periplasmatic
   ATP [cytoplasm] + Cu2+ [cytoplasm] + H2O [cytoplasm] → ADP [cytoplasm] + Cu2+ [periplasm] + H+ [cytoplasm] + phosphate [cytoplasm]

132. Cytidine diffusion extracellular to periplasm
   Cytidine [extracellular] ⇌ Cytidine [periplasm]

133. Cytidine Transport in via Proton Symport, Reversible, periplasmatic
   Cytidine [periplasm] + H+ [periplasm] ⇌ Cytidine [cytoplasm] + H+ [cytoplasm]

134. Clonazepam diffusion extracellular to periplasm
   Clonazepam [extracellular] ⇌ Clonazepam [periplasm]

135. diacetyl transport out via proton antiport, periplasmatic
   Diacetyl [cytoplasm] + H+ [periplasm] → Diacetyl [periplasm] + H+ [cytoplasm]

136. Diacetyl diffusion extracellular to periplasm
   Diacetyl [extracellular] ⇌ Diacetyl [periplasm]

137. 2-deoxyadenosine diffusion extracellular to periplasm
   2-deoxyadenosine [extracellular] ⇌ 2-deoxyadenosine [periplasm]

138. deoxyadenosine transport in via proton symport reversible, periplasmatic
   2-deoxyadenosine [periplasm] + H+ [periplasm] ⇌ 2-deoxyadenosine [cytoplasm] + H+ [cytoplasm]

139. deoxycholic acid diffusion extracellular to periplasm
   deoxycholic acid [extracellular] ⇌ deoxycholic acid [periplasm]

140. Deoxycytidine diffusion extracellular to periplasm
   Deoxycytidine [extracellular] ⇌ Deoxycytidine [periplasm]

141. deoxycytidine transport in via proton symport reversible, periplasmatic
   Deoxycytidine [periplasm] + H+ [periplasm] ⇌ Deoxycytidine [cytoplasm] + H+ [cytoplasm]

142. Gemcitabine diffusion extracellular to periplasm
   Gemcitabine [extracellular] ⇌ Gemcitabine [periplasm]

143. Cytidine Deaminase (Gemcitabine), periplasmatic
   Gemcitabine + H2O + H+ → 2,2-Difluorodeoxyuridine + Ammonium  (periplasm)

144. 2,2-Difluorodeoxyuridine diffusion extracellular to periplasm
   2,2-Difluorodeoxyuridine [extracellular] ⇌ 2,2-Difluorodeoxyuridine [periplasm]

145. glycochenodeoxycholate diffusion extracellular to periplasm
   glycochenodeoxycholate [extracellular] ⇌ glycochenodeoxycholate [periplasm]

146. Deoxyguanosine diffusion extracellular to periplasm
   Deoxyguanosine [extracellular] ⇌ Deoxyguanosine [periplasm]

147. deoxyguanosine transport in via proton symport, periplasmatic
   Deoxyguanosine [periplasm] + H+ [periplasm] → Deoxyguanosine [cytoplasm] + H+ [cytoplasm]

148. 2,3-dihydroxicinnamic acid diffusion extracellular to periplasm
   2,3-dihydroxicinnamic acid [extracellular] ⇌ 2,3-dihydroxicinnamic acid [periplasm]

149. 2,3-dihydroxicinnamic acid transport in via proton symport reversible, periplasmatic
   2,3-dihydroxicinnamic acid [periplasm] + H+ [periplasm] ⇌ 2,3-dihydroxicinnamic acid [cytoplasm] + H+ [cytoplasm]

150. 3-(2,3-Dihydroxyphenyl)propanoate diffusion extracellular to periplasm
   3-(2,3-Dihydroxyphenyl)propanoate [extracellular] ⇌ 3-(2,3-Dihydroxyphenyl)propanoate [periplasm]

151. 3-(2,3-Dihydroxyphenyl)propanoate transport in via proton symport reversible, periplasmatic
   3-(2,3-Dihydroxyphenyl)propanoate [periplasm] + H+ [periplasm] ⇌ 3-(2,3-Dihydroxyphenyl)propanoate [cytoplasm] + H+ [cytoplasm]

152. Deoxyinosine diffusion extracellular to periplasm
   Deoxyinosine [extracellular] ⇌ Deoxyinosine [periplasm]

153. deoxyinosine transport in via proton symport, periplasmatic
   Deoxyinosine [periplasm] + H+ [periplasm] → Deoxyinosine [cytoplasm] + H+ [cytoplasm]

154. Dimethyl sulfoxide diffusion extracellular to periplasm
   Dimethyl sulfoxide [extracellular] ⇌ Dimethyl sulfoxide [periplasm]

155. Dimethyl sulfide diffusion extracellular to periplasm
   Dimethyl sulfide [extracellular] ⇌ Dimethyl sulfide [periplasm]

156. 2-deoxy-D-ribose diffusion extracellular to periplasm
   2-deoxy-D-ribose [extracellular] ⇌ 2-deoxy-D-ribose [periplasm]

157. Deoxyribose transport via ABC system, periplasmatic
   ATP [cytoplasm] + 2-deoxy-D-ribose [periplasm] + H2O [cytoplasm] → ADP [cytoplasm] + 2-deoxy-D-ribose [cytoplasm] + H+ [cytoplasm] + phosphate [cytoplasm]

158. Deoxyuridine diffusion extracellular to periplasm
   Deoxyuridine [extracellular] ⇌ Deoxyuridine [periplasm]

159. deoxyuridine transport in via proton symport, periplasmatic
   Deoxyuridine [periplasm] + H+ [periplasm] → Deoxyuridine [cytoplasm] + H+ [cytoplasm]

160. etha[c] diffusion extracellular to periplasm
   Ethanolamine [extracellular] ⇌ Ethanolamine [periplasm]

161. Ethanolamine transport in via proton symport, periplasmatic
   Ethanolamine [periplasm] + H+ [periplasm] → Ethanolamine [cytoplasm] + H+ [cytoplasm]

162. ethanesulfonate diffusion extracellular to periplasm
   ethanesulfonate [extracellular] ⇌ ethanesulfonate [periplasm]

163. ethanesulfonate transport via ABC system, periplasmatic
   ATP [cytoplasm] + ethanesulfonate [periplasm] + H2O [cytoplasm] → ADP [cytoplasm] + ethanesulfonate [cytoplasm] + H+ [cytoplasm] + phosphate [cytoplasm]

164. ethanol diffusion extracellular to periplasm
   Ethanol [extracellular] ⇌ Ethanol [periplasm]

165. ethanol reversible transport via proton symport, periplasmatic
   Ethanol [periplasm] + H+ [periplasm] ⇌ Ethanol [cytoplasm] + H+ [cytoplasm]

166. formaldehyde diffusion extracellular to periplasm
   formaldehyde [extracellular] ⇌ formaldehyde [periplasm]

167. Free Diffusion, periplasmatic
   formaldehyde [periplasm] ⇌ formaldehyde [cytoplasm]

168. 5-Fluorocytosine diffusion extracellular to periplasm
   5-Fluorocytosine [extracellular] ⇌ 5-Fluorocytosine [periplasm]

169. 5-fluorocytosine transport via Faciliated Diffusion, periplasmatic
   5-Fluorocytosine [periplasm] ⇌ 5-Fluorocytosine [cytoplasm]

170. Fe2+ diffusion extracellular to periplasm
   Fe2+ [extracellular] ⇌ Fe2+ [periplasm]

171. iron (II) transport via ABC system, periplasmatic
   ATP [cytoplasm] + Fe2+ [periplasm] + H2O [cytoplasm] → ADP [cytoplasm] + Fe2+ [cytoplasm] + H+ [cytoplasm] + phosphate [cytoplasm]

172. Fe3+ diffusion extracellular to periplasm
   Fe3+ [extracellular] ⇌ Fe3+ [periplasm]

173. iron (III) transport via ABC system, periplasmatic, EC 3.6.3.30
   ATP [cytoplasm] + Fe3+ [periplasm] + H2O [cytoplasm] → ADP [cytoplasm] + Fe3+ [cytoplasm] + H+ [cytoplasm] + phosphate [cytoplasm]

174. iron III transport, periplasmatic
   Fe3+ [periplasm] → Fe3+ [cytoplasm]

175. Ferrichrome diffusion extracellular to periplasm
   Ferrichrome [extracellular] ⇌ Ferrichrome [periplasm]

176. Ferrichrome transport via ABC module, periplasmatic, EC 3.6.3.34
   ATP [cytoplasm] + Ferrichrome [periplasm] + H2O [cytoplasm] → ADP [cytoplasm] + Ferrichrome [cytoplasm] + H+ [cytoplasm] + phosphate [cytoplasm]

177. Formate diffusion extracellular to periplasm
   Formate [extracellular] ⇌ Formate [periplasm]

178. formate transport in via proton symport, periplasmatic
   Formate [periplasm] + H+ [periplasm] ⇌ Formate [cytoplasm] + H+ [cytoplasm]

179. D-Fructose diffusion extracellular to periplasm
   D-Fructose [extracellular] ⇌ D-Fructose [periplasm]

180. D-fructose transport via PEP:Pyr PTS, periplasmatic
   D-Fructose [periplasm] + Phosphoenolpyruvate [cytoplasm] → D-Fructose 1-phosphate [cytoplasm] + Pyruvate [cytoplasm]

181. Transport of D-Fructose via Uniport, periplasmatic
   D-Fructose [periplasm] ⇌ D-Fructose [cytoplasm]

182. L-Fucose 1-phosphate diffusion extracellular to periplasm
   L-Fucose 1-phosphate [extracellular] ⇌ L-Fucose 1-phosphate [periplasm]

183. Fucose 1-phosphate transport via phosphate antiport, periplasmatic
   L-Fucose 1-phosphate [periplasm] + 2 phosphate [cytoplasm] ⇌ L-Fucose 1-phosphate [cytoplasm] + 2 phosphate [periplasm]

184. L-fucose diffusion extracellular to periplasm
   L-fucose [extracellular] ⇌ L-fucose [periplasm]

185. L-fucose transport via proton symport (2 per proton), periplasmatic
   2 L-fucose [periplasm] + H+ [periplasm] ⇌ 2 L-fucose [cytoplasm] + H+ [cytoplasm]

186. Fumarate diffusion extracellular to periplasm
   Fumarate [extracellular] ⇌ Fumarate [periplasm]

187. Fumarate transport via proton symport (2 H), periplasmatic
   Fumarate [periplasm] + 2 H+ [periplasm] → Fumarate [cytoplasm] + 2 H+ [cytoplasm]

188. Fumarate transport via diffusion, periplasmatic
   Fumarate [cytoplasm] ⇌ Fumarate [periplasm]

189. D-Glucose 6-phosphate diffusion extracellular to periplasm
   D-Glucose 6-phosphate [extracellular] ⇌ D-Glucose 6-phosphate [periplasm]

190. Glucose-6-phosphate transport via phosphate antiport, periplasmatic
   D-Glucose 6-phosphate [periplasm] + 2 phosphate [cytoplasm] → D-Glucose 6-phosphate [cytoplasm] + 2 phosphate [periplasm]

191. D-Galactonate diffusion extracellular to periplasm
   D-Galactonate [extracellular] ⇌ D-Galactonate [periplasm]

192. D-galactonate transport via proton symport, reversible, periplasmatic
   D-Galactonate [periplasm] + H+ [periplasm] ⇌ D-Galactonate [cytoplasm] + H+ [cytoplasm]

193. D-Galactarate diffusion extracellular to periplasm
   D-Galactarate [extracellular] ⇌ D-Galactarate [periplasm]

194. galactarate transport in via proton symport, periplasmatic
   D-Galactarate [periplasm] + H+ [periplasm] ⇌ D-Galactarate [cytoplasm] + H+ [cytoplasm]

195. galactitol diffusion extracellular to periplasm
   galactitol [extracellular] ⇌ galactitol [periplasm]

196. Galactitol transport via PEP:Pyr PTS, periplasmatic
   galactitol [periplasm] + Phosphoenolpyruvate [cytoplasm] → Galactitol 1-phosphate [cytoplasm] + Pyruvate [cytoplasm]

197. galacturonate transport in via proton symport, periplasmatic
   D-Galacturonate [cytoplasm] + H+ [cytoplasm] ⇌ D-Galacturonate [periplasm] + H+ [periplasm]

198. D-Galacturonate diffusion extracellular to periplasm
   D-Galacturonate [extracellular] ⇌ D-Galacturonate [periplasm]

199. D-Galactose diffusion extracellular to periplasm
   D-Galactose [extracellular] ⇌ D-Galactose [periplasm]

200. D-galactose transport via ABC system, periplasmatic, EC 3.6.3.17
   ATP [cytoplasm] + D-Galactose [periplasm] + H2O [cytoplasm] → ADP [cytoplasm] + D-Galactose [cytoplasm] + H+ [cytoplasm] + phosphate [cytoplasm]

201. Galactose Transport (Uniport), periplasmatic
   D-Galactose [periplasm] ⇌ D-Galactose [cytoplasm]

202. D-Galactose Transport via Proton Symport, periplasmatic
   D-Galactose [periplasm] + 2 H+ [periplasm] → D-Galactose [cytoplasm] + 2 H+ [cytoplasm]

203. D-Glucosamine diffusion extracellular to periplasm
   D-Glucosamine [extracellular] ⇌ D-Glucosamine [periplasm]

204. D-glucosamine transport via PEP:Pyr PTS, periplasmatic
   D-Glucosamine [periplasm] + Phosphoenolpyruvate [cytoplasm] → D-Glucosamine 6-phosphate [cytoplasm] + Pyruvate [cytoplasm]

205. Glycocholate diffusion extracellular to periplasm
   glycocholate [extracellular] ⇌ glycocholate [periplasm]

206. D-gluconate diffusion extracellular to periplasm
   D-gluconate [extracellular] ⇌ D-gluconate [periplasm]

207. D-gluconate transport via proton symport, reversible, periplasmatic
   D-gluconate [periplasm] + H+ [periplasm] ⇌ D-gluconate [cytoplasm] + H+ [cytoplasm]

208. D-glucarate(2-) diffusion extracellular to periplasm
   D-glucarate(2-) [extracellular] ⇌ D-glucarate(2-) [periplasm]

209. glucarate transport in via proton symport, periplasmatic
   D-glucarate(2-) [periplasm] + H+ [periplasm] ⇌ D-glucarate(2-) [cytoplasm] + H+ [cytoplasm]

210. D-glucuronate diffusion extracellular to periplasm
   D-glucuronate [extracellular] ⇌ D-glucuronate [periplasm]

211. glucuronate transport in via proton symport, periplasmatic
   D-glucuronate [periplasm] + H+ [periplasm] ⇌ D-glucuronate [cytoplasm] + H+ [cytoplasm]

212. D-glucose diffusion extracellular to periplasm
   D-glucose [extracellular] ⇌ D-glucose [periplasm]

213. D-glucose transport via ABC system, periplasmatic, EC 3.6.3.17
   ATP [cytoplasm] + D-glucose [periplasm] + H2O [cytoplasm] → ADP [cytoplasm] + D-glucose [cytoplasm] + H+ [cytoplasm] + phosphate [cytoplasm]

214. D-glucose transport via PEP:Pyr PTS, periplasmatic
   D-glucose [periplasm] + Phosphoenolpyruvate [cytoplasm] → D-Glucose 6-phosphate [cytoplasm] + Pyruvate [cytoplasm]

215. D-glucose transport in via proton symport, periplasmatic
   D-glucose [periplasm] + H+ [periplasm] → D-glucose [cytoplasm] + H+ [cytoplasm]

216. L-glutamine diffusion extracellular to periplasm
   L-glutamine [extracellular] ⇌ L-glutamine [periplasm]

217. L-glutamine transport via ABC system, periplasmatic, EC 3.6.3.21
   ATP [cytoplasm] + L-glutamine [periplasm] + H2O [cytoplasm] → ADP [cytoplasm] + L-glutamine [cytoplasm] + H+ [cytoplasm] + phosphate [cytoplasm]

218. L-glutamate diffusion extracellular to periplasm
   L-glutamate [extracellular] ⇌ L-glutamate [periplasm]

219. L-glutamate transport via ABC system, periplasmatic, EC 3.6.3.21
   ATP [cytoplasm] + L-glutamate [periplasm] + H2O [cytoplasm] → ADP [cytoplasm] + L-glutamate [cytoplasm] + H+ [cytoplasm] + phosphate [cytoplasm]

220. L-glutamate transport via proton symport, reversible, periplasmatic
   L-glutamate [periplasm] + H+ [periplasm] ⇌ L-glutamate [cytoplasm] + H+ [cytoplasm]

221. Major Facilitator (Mfs) Tcdb:2.A.18.6.3, periplasmatic
   L-glutamate [periplasm] + Sodium [periplasm] → L-glutamate [cytoplasm] + Sodium [cytoplasm]

222. Glycyl-L-asparagine diffusion extracellular to periplasm
   Glycyl-L-asparagine [extracellular] ⇌ Glycyl-L-asparagine [periplasm]

223. Glycyl-L-asparagine transport via ABC system, periplasmatic
   ATP [cytoplasm] + Glycyl-L-asparagine [periplasm] + H2O [cytoplasm] → ADP [cytoplasm] + Glycyl-L-asparagine [cytoplasm] + H+ [cytoplasm] + phosphate [cytoplasm]

224. Glycyl-L-aspartate diffusion extracellular to periplasm
   Glycyl-L-aspartate [extracellular] ⇌ Glycyl-L-aspartate [periplasm]

225. Glycyl-L-aspartate transport via ABC system, periplasmatic
   ATP [cytoplasm] + Glycyl-L-aspartate [periplasm] + H2O [cytoplasm] → ADP [cytoplasm] + Glycyl-L-aspartate [cytoplasm] + H+ [cytoplasm] + phosphate [cytoplasm]

226. glycine betaine diffusion extracellular to periplasm
   glycine betaine [extracellular] ⇌ glycine betaine [periplasm]

227. Glycine betaine transport via ABC system, periplasmatic
   ATP [cytoplasm] + glycine betaine [periplasm] + H2O [cytoplasm] → ADP [cytoplasm] + glycine betaine [cytoplasm] + H+ [cytoplasm] + phosphate [cytoplasm]

228. Glycine betaine transport via proton symport, reversible, periplasmatic
   glycine betaine [periplasm] + H+ [periplasm] ⇌ glycine betaine [cytoplasm] + H+ [cytoplasm]

229. Glycerol 3-phosphate diffusion extracellular to periplasm
   Glycerol 3-phosphate [extracellular] ⇌ Glycerol 3-phosphate [periplasm]

230. sn-Glycerol 3-phosphate transport via ABC system, periplasmatic, EC 3.6.3.20
   ATP [cytoplasm] + Glycerol 3-phosphate [periplasm] + H2O [cytoplasm] → ADP [cytoplasm] + Glycerol 3-phosphate [cytoplasm] + H+ [cytoplasm] + phosphate [cytoplasm]

231. glycerol-3-phosphate transport in via proton symport irreversible, periplasmatic
   Glycerol 3-phosphate [periplasm] + H+ [periplasm] → Glycerol 3-phosphate [cytoplasm] + H+ [cytoplasm]

232. Gly-Cys diffusion extracellular to periplasm
   Gly-Cys [extracellular] ⇌ Gly-Cys [periplasm]

233. Gly-Cys ABC transporter, periplasmatic
   ATP [cytoplasm] + Gly-Cys [periplasm] + H2O [cytoplasm] → ADP [cytoplasm] + Gly-Cys [cytoplasm] + H+ [cytoplasm] + phosphate [cytoplasm]

234. Glycerol diffusion extracellular to periplasm
   Glycerol [extracellular] ⇌ Glycerol [periplasm]

235. Glycerol Transport via Channel, periplasmatic
   Glycerol [cytoplasm] ⇌ Glycerol [periplasm]

236. Glycyl-L-glutamine diffusion extracellular to periplasm
   Glycyl-L-glutamine [extracellular] ⇌ Glycyl-L-glutamine [periplasm]

237. Glycyl-L-glutamine transport via ABC system, periplasmatic
   ATP [cytoplasm] + Glycyl-L-glutamine [periplasm] + H2O [cytoplasm] → ADP [cytoplasm] + Glycyl-L-glutamine [cytoplasm] + H+ [cytoplasm] + phosphate [cytoplasm]

238. Glycyl-L-glutamate diffusion extracellular to periplasm
   Glycyl-L-glutamate [extracellular] ⇌ Glycyl-L-glutamate [periplasm]

239. Glycyl-L-glutamate transport via ABC system, periplasmatic
   ATP [cytoplasm] + Glycyl-L-glutamate [periplasm] + H2O [cytoplasm] → ADP [cytoplasm] + Glycyl-L-glutamate [cytoplasm] + H+ [cytoplasm] + phosphate [cytoplasm]

240. Glycylleucine diffusion extracellular to periplasm
   Glycylleucine [extracellular] ⇌ Glycylleucine [periplasm]

241. Transport of Glycylleucine by the Apical Pept1 Amino Acid Transporters, periplasmatic
   Glycylleucine [periplasm] + H+ [periplasm] → Glycylleucine [cytoplasm] + H+ [cytoplasm]

242. Glycyl-L-methionine diffusion extracellular to periplasm
   Glycyl-L-methionine [extracellular] ⇌ Glycyl-L-methionine [periplasm]

243. Glycyl-L-methionine transport via ABC system, periplasmatic
   ATP [cytoplasm] + Glycyl-L-methionine [periplasm] + H2O [cytoplasm] → ADP [cytoplasm] + Glycyl-L-methionine [cytoplasm] + H+ [cytoplasm] + phosphate [cytoplasm]

244. Glycylphenylalanine diffusion extracellular to periplasm
   Glycylphenylalanine [extracellular] ⇌ Glycylphenylalanine [periplasm]

245. Glycyl-L-phenylalanine transport via ABC system, periplasmatic
   ATP [cytoplasm] + Glycylphenylalanine [periplasm] + H2O [cytoplasm] → ADP [cytoplasm] + Glycylphenylalanine [cytoplasm] + H+ [cytoplasm] + phosphate [cytoplasm]